# Biosynthesis of cofactors - Burkholderia sp. JP2-270 (part 1 of 2)
KEGG pathway burk01240
Organism: Burkholderia sp. JP2-270 (Prokaryotes > Bacteria > Betaproteobacteria > Burkholderia)
The steps and any description are KEGG's general ones. This genome's genes are matched to them by orthology.
Class: Pathway map

## Heme biosynthesis, plants and bacteria, glutamate => heme (module M00121, complete in this genome)
1. L-Glutamate => L-Glutamyl-tRNA(Glu). tRNA(Glu) + L-Glutamate + ATP <=> L-Glutamyl-tRNA(Glu) + Diphosphate + AMP (R05578, EC 6.1.1.17). Catalysed by glutamyl-tRNA synthetase: DM992_10050.
2. L-Glutamyl-tRNA(Glu) => (S)-4-Amino-5-oxopentanoate. L-Glutamyl-tRNA(Glu) + NADPH + H+ <=> (S)-4-Amino-5-oxopentanoate + tRNA(Glu) + NADP+ (R04109, EC 1.2.1.70). Catalysed by glutamyl-tRNA reductase: DM992_01505.
3. (S)-4-Amino-5-oxopentanoate => 5-Aminolevulinate. 5-Aminolevulinate <=> (S)-4-Amino-5-oxopentanoate (R02272, EC 5.4.3.8). Catalysed by glutamate-1-semialdehyde 2,1-aminomutase: hemL (DM992_16860), DM992_25670.
4. 5-Aminolevulinate => Porphobilinogen. 2 5-Aminolevulinate <=> Porphobilinogen + 2 H2O (R00036, EC 4.2.1.24). Catalysed by porphobilinogen synthase: DM992_02230.
5. Porphobilinogen => Hydroxymethylbilane. 4 Porphobilinogen + H2O <=> Hydroxymethylbilane + 4 Ammonia (R00084, EC 2.5.1.61). Catalysed by hydroxymethylbilane synthase: DM992_08000.
6. Hydroxymethylbilane => Uroporphyrinogen III. Hydroxymethylbilane <=> Uroporphyrinogen III + H2O (R03165, EC 4.2.1.75). Catalysed by uroporphyrinogen III methyltransferase / synthase: DM992_08005.
7. Uroporphyrinogen III => Coproporphyrinogen III. Uroporphyrinogen III <=> Coproporphyrinogen III + 4 CO2 (R03197, EC 4.1.1.37). Catalysed by uroporphyrinogen decarboxylase: DM992_03355.
8. Coproporphyrinogen III => Protoporphyrinogen IX. Coproporphyrinogen III + Oxygen <=> Protoporphyrinogen IX + 2 CO2 + 2 H2O (R03220, EC 1.3.3.3). Catalysed by coproporphyrinogen III oxidase: DM992_08570. Alternatively: Coproporphyrinogen III + 2 S-Adenosyl-L-methionine <=> Protoporphyrinogen IX + 2 CO2 + 2 L-Methionine + 2 5'-Deoxyadenosine (R06895, EC 1.3.98.3). Catalysed by oxygen-independent coproporphyrinogen III oxidase: hemN (DM992_17040).
9. Protoporphyrinogen IX => Protoporphyrin. Protoporphyrinogen IX + 3 Acceptor <=> Protoporphyrin + 3 Reduced acceptor (R12605, EC 1.3.99.-). Catalysed by protoporphyrinogen IX oxidase: DM992_00725, DM992_24630.
10. Protoporphyrin => Heme. Protoporphyrin + Fe2+ <=> Heme + 2 H+ (R00310, EC 4.98.1.1). Catalysed by protoporphyrin/coproporphyrin ferrochelatase: DM992_00270.

## Cobalamin biosynthesis, cobyrinate a,c-diamide => cobalamin (module M00122, complete in this genome)
1. Cob(II)yrinate a,c diamide => Adenosyl cobyrinate a,c diamide. 2 ATP + 2 Cob(II)yrinate a,c diamide + [Reduced NADPH---hemoprotein reductase] <=> 2 Triphosphate + 2 Adenosyl cobyrinate a,c diamide + [Oxidized NADPH---hemoprotein reductase] (R12184, EC 2.5.1.17). Catalysed by cob(I)alamin adenosyltransferase: DM992_00325; cob(I)alamin adenosyltransferase: cobO (DM992_12910).
2. Adenosyl cobyrinate a,c diamide => Adenosyl cobyrinate hexaamide. Adenosyl cobyrinate a,c diamide + 4 L-Glutamine + 4 ATP + 4 H2O <=> Adenosyl cobyrinate hexaamide + 4 L-Glutamate + 4 Orthophosphate + 4 ADP (R05225, EC 6.3.5.10). Catalysed by adenosylcobyric acid synthase: DM992_07885.
3. Adenosyl cobyrinate hexaamide => Adenosyl cobinamide. ATP + Adenosyl cobyrinate hexaamide + (R)-1-Aminopropan-2-ol <=> ADP + Orthophosphate + Adenosyl cobinamide (R07302, EC 6.3.1.10). Catalysed by cobalamin biosynthesis protein CobC: DM992_07870; adenosylcobinamide-phosphate synthase: DM992_07875, DM992_16240.
4. Adenosyl cobinamide => Adenosyl cobinamide phosphate. Adenosyl cobinamide + ATP <=> Adenosyl cobinamide phosphate + ADP (R05221, EC 2.7.1.156). Catalysed by adenosylcobinamide kinase / adenosylcobinamide-phosphate guanylyltransferase: DM992_07880. Alternatively: Adenosyl cobinamide + GTP <=> Adenosyl cobinamide phosphate + GDP (R06558, EC 2.7.1.156). Catalysed by adenosylcobinamide kinase / adenosylcobinamide-phosphate guanylyltransferase: DM992_07880.
Alternative to steps 3-4: Adenosyl cobyrinate hexaamide => Adenosyl cobinamide phosphate. Adenosyl cobyrinate hexaamide + D-1-Aminopropan-2-ol O-phosphate + ATP <=> Adenosyl cobinamide phosphate + ADP + Orthophosphate (R06529, EC 6.3.1.10). Catalysed by cobalamin biosynthesis protein CobC: DM992_07870; adenosylcobinamide-phosphate synthase: DM992_07875, DM992_16240.
5. Adenosyl cobinamide phosphate => Adenosine-GDP-cobinamide. Adenosyl cobinamide phosphate + GTP <=> Adenosine-GDP-cobinamide + Diphosphate (R05222, EC 2.7.7.62). Catalysed by adenosylcobinamide kinase / adenosylcobinamide-phosphate guanylyltransferase: DM992_07880.
6. New starting compound: Dimethylbenzimidazole => N1-(5-Phospho-alpha-D-ribosyl)-5,6-dimethylbenzimidazole. Nicotinate D-ribonucleotide + Dimethylbenzimidazole <=> Nicotinate + N1-(5-Phospho-alpha-D-ribosyl)-5,6-dimethylbenzimidazole + H+ (R04148, EC 2.4.2.21). Catalysed by nicotinate-nucleotide--dimethylbenzimidazole phosphoribosyltransferase: cobT (DM992_07850).
7. N1-(5-Phospho-alpha-D-ribosyl)-5,6-dimethylbenzimidazole => alpha-Ribazole. N1-(5-Phospho-alpha-D-ribosyl)-5,6-dimethylbenzimidazole + H2O <=> alpha-Ribazole + Orthophosphate (R04594, EC 3.1.3.73). Catalysed by alpha-ribazole phosphatase: cobC (DM992_07860).
8. Adenosine-GDP-cobinamide + alpha-Ribazole => Cobamide coenzyme. Cobamide coenzyme + GMP <=> Adenosine-GDP-cobinamide + alpha-Ribazole (R05223, EC 2.7.8.26). Catalysed by adenosylcobinamide-GDP ribazoletransferase: DM992_07855.

## Riboflavin biosynthesis, plants and bacteria, GTP => riboflavin/FMN/FAD (module M00125, complete in this genome)
1. GTP => 2,5-Diamino-6-(5-phospho-D-ribosylamino)pyrimidin-4(3H)-one. GTP + 4 H2O <=> Formate + 2,5-Diamino-6-(5-phospho-D-ribosylamino)pyrimidin-4(3H)-one + 2 Orthophosphate (R00425, EC 3.5.4.25). Catalysed by GTP cyclohydrolase II: ribA (DM992_20855); 3,4-dihydroxy 2-butanone 4-phosphate synthase / GTP cyclohydrolase II: ribB (DM992_16880), ribB (DM992_18265).
2. 2,5-Diamino-6-(5-phospho-D-ribosylamino)pyrimidin-4(3H)-one => 5-Amino-6-(5'-phosphoribosylamino)uracil. 2,5-Diamino-6-(5-phospho-D-ribosylamino)pyrimidin-4(3H)-one + H2O <=> 5-Amino-6-(5'-phosphoribosylamino)uracil + Ammonia (R03459, EC 3.5.4.26). Catalysed by diaminohydroxyphosphoribosylaminopyrimidine deaminase / 5-amino-6-(5-phosphoribosylamino)uracil reductase: ribD (DM992_16865).
3. 5-Amino-6-(5'-phosphoribosylamino)uracil => 5-Amino-6-(5'-phospho-D-ribitylamino)uracil. 5-Amino-6-(5'-phospho-D-ribitylamino)uracil + NADP+ <=> 5-Amino-6-(5'-phosphoribosylamino)uracil + NADPH + H+ (R03458, EC 1.1.1.193). Catalysed by diaminohydroxyphosphoribosylaminopyrimidine deaminase / 5-amino-6-(5-phosphoribosylamino)uracil reductase: ribD.
4. 5-Amino-6-(5'-phospho-D-ribitylamino)uracil => 5-Amino-6-(1-D-ribitylamino)uracil. 5-Amino-6-(5'-phospho-D-ribitylamino)uracil + H2O <=> 5-Amino-6-(1-D-ribitylamino)uracil + Orthophosphate (R07280, EC 3.1.3.104). Catalysed by FMN hydrolase / 5-amino-6-(5-phospho-D-ribitylamino)uracil phosphatase: DM992_28550.
5. New starting compound: D-Ribulose 5-phosphate => L-3,4-Dihydroxybutan-2-one 4-phosphate. D-Ribulose 5-phosphate <=> L-3,4-Dihydroxybutan-2-one 4-phosphate + Formate (R07281, EC 4.1.99.12). Catalysed by 3,4-dihydroxy 2-butanone 4-phosphate synthase: ribB (DM992_06530); 3,4-dihydroxy 2-butanone 4-phosphate synthase / GTP cyclohydrolase II: ribB.
6. 5-Amino-6-(1-D-ribitylamino)uracil + L-3,4-Dihydroxybutan-2-one 4-phosphate => 6,7-Dimethyl-8-(D-ribityl)lumazine. 5-Amino-6-(1-D-ribitylamino)uracil + L-3,4-Dihydroxybutan-2-one 4-phosphate <=> 6,7-Dimethyl-8-(D-ribityl)lumazine + 2 H2O + Orthophosphate (R04457, EC 2.5.1.78). Catalysed by 6,7-dimethyl-8-ribityllumazine synthase: DM992_16885.
7. 6,7-Dimethyl-8-(D-ribityl)lumazine => Riboflavin. 2 6,7-Dimethyl-8-(D-ribityl)lumazine <=> Riboflavin + 5-Amino-6-(1-D-ribitylamino)uracil (R00066, EC 2.5.1.9). Catalysed by riboflavin synthase: DM992_16870, DM992_29770.
8. Riboflavin => FMN. ATP + Riboflavin <=> ADP + FMN (R00549, EC 2.7.1.26). Catalysed by riboflavin kinase / FMN adenylyltransferase: DM992_07545.
9. FMN => FAD. ATP + FMN <=> Diphosphate + FAD (R00161, EC 2.7.7.2). Catalysed by riboflavin kinase / FMN adenylyltransferase: DM992_07545.

## Ubiquinone biosynthesis, prokaryotes, chorismate (+ polyprenyl-PP) => ubiquinol (module M00117, complete in this genome)
1. Chorismate <=> 4-Hydroxybenzoate. 4-Hydroxybenzoate + Pyruvate <=> Chorismate (R01302, EC 4.1.3.40). Catalysed by chorismate lyase: DM992_08315; chorismate lyase / 3-hydroxybenzoate synthase: DM992_06160.
2. 4-Hydroxybenzoate + all-trans-Polyprenyl diphosphate => 4-Hydroxy-3-polyprenylbenzoate. all-trans-Polyprenyl diphosphate + 4-Hydroxybenzoate <=> 4-Hydroxy-3-polyprenylbenzoate + Diphosphate (R05000, EC 2.5.1.39). Catalysed by 4-hydroxybenzoate polyprenyltransferase: DM992_00360.
3. 4-Hydroxy-3-polyprenylbenzoate => 2-Polyprenylphenol. 2-Polyprenylphenol + CO2 <=> 4-Hydroxy-3-polyprenylbenzoate (R04985, EC 4.1.1.98). Catalysed by 4-hydroxy-3-polyprenylbenzoate decarboxylase: DM992_16905; flavin prenyltransferase: DM992_01525.
4. 2-Polyprenylphenol => 2-Polyprenyl-6-hydroxyphenol. 2-Polyprenylphenol + NADPH + H+ + Oxygen <=> 2-Polyprenyl-6-hydroxyphenol + NADP+ + H2O (R08768, EC 1.14.13.240). Catalysed by 2-polyprenylphenol 6-hydroxylase: DM992_01440.
5. 2-Polyprenyl-6-hydroxyphenol => 2-Polyprenyl-6-methoxyphenol. 2-Polyprenyl-6-hydroxyphenol + S-Adenosyl-L-methionine <=> 2-Polyprenyl-6-methoxyphenol + S-Adenosyl-L-homocysteine (R08769, EC 2.1.1.222). Catalysed by 2-polyprenyl-6-hydroxyphenyl methylase / 3-demethylubiquinone-9 3-methyltransferase: DM992_16420.
6. 2-Polyprenyl-6-methoxyphenol => 2-Methoxy-6-all-trans-polyprenyl-1,4-benzoquinol. 2-Polyprenyl-6-methoxyphenol + Oxygen <=> 2-Methoxy-6-all-trans-polyprenyl-1,4-benzoquinol + H2O (R12658, EC 1.14.13.-). Catalysed by 2-octaprenyl-6-methoxyphenol hydroxylase: DM992_00530.
7. 2-Methoxy-6-all-trans-polyprenyl-1,4-benzoquinol => 5-Methoxy-2-methyl-3-(all-trans-polyprenyl)benzene-1,4-diol. S-Adenosyl-L-methionine + 2-Methoxy-6-all-trans-polyprenyl-1,4-benzoquinol <=> S-Adenosyl-L-homocysteine + 5-Methoxy-2-methyl-3-(all-trans-polyprenyl)benzene-1,4-diol (R09737, EC 2.1.1.201). Catalysed by demethylmenaquinone methyltransferase / 2-methoxy-6-polyprenyl-1,4-benzoquinol methylase: DM992_06290.
8. 5-Methoxy-2-methyl-3-(all-trans-polyprenyl)benzene-1,4-diol => 3-Demethylubiquinol. 5-Methoxy-2-methyl-3-(all-trans-polyprenyl)benzene-1,4-diol + Reduced acceptor + Oxygen <=> 3-Demethylubiquinol + Acceptor + H2O (R12067, EC 1.14.99.60). Catalysed by 3-demethoxyubiquinol 3-hydroxylase: DM992_01280.
9. 3-Demethylubiquinol => Ubiquinol. S-Adenosyl-L-methionine + 3-Demethylubiquinol <=> S-Adenosyl-L-homocysteine + Ubiquinol (R12657, EC 2.1.1.64). Catalysed by 2-polyprenyl-6-hydroxyphenyl methylase / 3-demethylubiquinone-9 3-methyltransferase: DM992_16420.

## NAD biosynthesis, aspartate => quinolinate => NAD (module M00115, complete in this genome)
1. L-Aspartate => Iminoaspartate. L-Aspartate + Oxygen <=> Iminoaspartate + Hydrogen peroxide (R00481, EC 1.4.3.16). Catalysed by L-aspartate oxidase: DM992_07580. Alternatively: L-Aspartate + NAD+ <=> Iminoaspartate + NADH + H+ (R07410, EC 1.4.1.21). Catalysed by aspartate dehydrogenase: DM992_31210. Alternatively: L-Aspartate + NADP+ <=> Iminoaspartate + NADPH + H+ (R07407, EC 1.4.1.21). Catalysed by aspartate dehydrogenase: DM992_31210.
2. Iminoaspartate => Quinolinate. Quinolinate + 2 H2O + Orthophosphate <=> Iminoaspartate + Glycerone phosphate (R04292, EC 2.5.1.72). Catalysed by quinolinate synthase: DM992_07570.
3. Quinolinate => Nicotinate D-ribonucleotide. Nicotinate D-ribonucleotide + Diphosphate + CO2 <=> Quinolinate + 5-Phospho-alpha-D-ribose 1-diphosphate (R03348, EC 2.4.2.19). Catalysed by nicotinate-nucleotide pyrophosphorylase (carboxylating): DM992_07575.
4. Nicotinate D-ribonucleotide => Deamino-NAD+. ATP + Nicotinate D-ribonucleotide <=> Diphosphate + Deamino-NAD+ (R03005, EC 2.7.7.18). Catalysed by nicotinate-nucleotide adenylyltransferase: DM992_08565.
5. Deamino-NAD+ => NAD+. ATP + Deamino-NAD+ + Ammonia <=> AMP + Diphosphate + NAD+ (R00189, EC 6.3.1.5). Catalysed by NAD+ synthase: DM992_24020. Alternatively: ATP + Deamino-NAD+ + L-Glutamine + H2O <=> AMP + Diphosphate + NAD+ + L-Glutamate (R00257, EC 6.3.5.1). Catalysed by NAD+ synthase (glutamine-hydrolysing): DM992_08060.

## Tetrahydrofolate biosynthesis, GTP => THF (module M00126, complete in this genome)
1. GTP => Formamidopyrimidine nucleoside triphosphate. GTP + H2O <=> Formamidopyrimidine nucleoside triphosphate (R00428, EC 3.5.4.16). Catalysed by GTP cyclohydrolase IA: folE (DM992_26225); GTP cyclohydrolase IB: DM992_30200.
2. Formamidopyrimidine nucleoside triphosphate => 2,5-Diaminopyrimidine nucleoside triphosphate. Formamidopyrimidine nucleoside triphosphate + H2O <=> 2,5-Diaminopyrimidine nucleoside triphosphate + Formate (R05046, EC 3.5.4.16). Catalysed by GTP cyclohydrolase IA: folE; GTP cyclohydrolase IB: DM992_30200.
3. 2,5-Diaminopyrimidine nucleoside triphosphate <=> 2,5-Diamino-6-(5'-triphosphoryl-3',4'-trihydroxy-2'-oxopentyl)-amino-4-oxopyrimidine (R05048, EC 3.5.4.16). Catalysed by GTP cyclohydrolase IA: folE; GTP cyclohydrolase IB: DM992_30200.
4. 2,5-Diamino-6-(5'-triphosphoryl-3',4'-trihydroxy-2'-oxopentyl)-amino-4-oxopyrimidine => 7,8-Dihydroneopterin 3'-triphosphate. 7,8-Dihydroneopterin 3'-triphosphate + H2O <=> 2,5-Diamino-6-(5'-triphosphoryl-3',4'-trihydroxy-2'-oxopentyl)-amino-4-oxopyrimidine (R04639, EC 3.5.4.16). Catalysed by GTP cyclohydrolase IA: folE; GTP cyclohydrolase IB: DM992_30200.
5. 7,8-Dihydroneopterin 3'-triphosphate => Dihydroneopterin phosphate. 7,8-Dihydroneopterin 3'-triphosphate + H2O <=> Dihydroneopterin phosphate + Diphosphate (R04638, EC 3.6.1.67). Catalysed by dihydroneopterin triphosphate diphosphatase: DM992_06330.
6. Dihydroneopterin phosphate => 7,8-Dihydroneopterin. Reaction R04621. No gene is listed for this step.
7. 7,8-Dihydroneopterin => 6-(Hydroxymethyl)-7,8-dihydropterin. 7,8-Dihydroneopterin <=> Glycolaldehyde + 6-(Hydroxymethyl)-7,8-dihydropterin (R03504, EC 4.1.2.25). Catalysed by 7,8-dihydroneopterin aldolase/epimerase/oxygenase: DM992_04955, DM992_23470.
8. 6-(Hydroxymethyl)-7,8-dihydropterin => 6-Hydroxymethyl-7,8-dihydropterin diphosphate. ATP + 6-(Hydroxymethyl)-7,8-dihydropterin <=> AMP + 6-Hydroxymethyl-7,8-dihydropterin diphosphate (R03503, EC 2.7.6.3). Catalysed by 2-amino-4-hydroxy-6-hydroxymethyldihydropteridine diphosphokinase: folK (DM992_00215).
9. From the product of step 7: 6-(Hydroxymethyl)-7,8-dihydropterin => Dihydropteroate. 6-(Hydroxymethyl)-7,8-dihydropterin + 4-Aminobenzoate <=> Dihydropteroate + H2O (R03066, EC 2.5.1.15). Catalysed by dihydropteroate synthase: folP (DM992_15100).
10. From the product of step 8: 6-Hydroxymethyl-7,8-dihydropterin diphosphate => Dihydropteroate. 6-Hydroxymethyl-7,8-dihydropterin diphosphate + 4-Aminobenzoate <=> Diphosphate + Dihydropteroate (R03067, EC 2.5.1.15). Catalysed by dihydropteroate synthase: folP.
11. Dihydropteroate => Dihydrofolate. ATP + Dihydropteroate + L-Glutamate <=> ADP + Orthophosphate + Dihydrofolate (R02237, EC 6.3.2.12, 6.3.2.17). Catalysed by dihydrofolate synthase / folylpolyglutamate synthase: DM992_30695.
12. Dihydrofolate <=> Tetrahydrofolate. Tetrahydrofolate + NAD+ <=> Dihydrofolate + NADH + H+ (R00936, EC 1.5.1.3). Catalysed by dihydrofolate reductase: DM992_16200. Alternatively: Tetrahydrofolate + NADP+ <=> Dihydrofolate + NADPH + H+ (R00939, EC 1.5.1.3). Catalysed by dihydrofolate reductase: DM992_16200.

## Pyrimidine ribonucleotide biosynthesis, UMP => UDP/UTP,CDP/CTP (module M00052, complete in this genome)
1. UMP <=> UDP. ATP + UMP <=> ADP + UDP (R00158, EC 2.7.4.22). Catalysed by uridylate kinase: DM992_10280.
2. UDP <=> UTP. ATP + UDP <=> ADP + UTP (R00156, EC 2.7.4.6). Catalysed by nucleoside-diphosphate kinase: DM992_11560.
3. UTP => CTP. ATP + UTP + Ammonia <=> ADP + Orthophosphate + CTP (R00571, EC 6.3.4.2). Catalysed by CTP synthase: pyrG (DM992_09695). Alternatively: ATP + UTP + L-Glutamine + H2O <=> ADP + Orthophosphate + CTP + L-Glutamate (R00573, EC 6.3.4.2). Catalysed by CTP synthase: pyrG.
4. CTP <=> CDP. ATP + CDP <=> ADP + CTP (R00570, EC 2.7.4.6). Catalysed by nucleoside-diphosphate kinase: DM992_11560.

## Pantothenate biosynthesis, valine/L-aspartate => pantothenate (module M00119, complete in this genome)
1. L-Valine <=> 3-Methyl-2-oxobutanoic acid. L-Valine + 2-Oxoglutarate <=> 3-Methyl-2-oxobutanoic acid + L-Glutamate (R01214, EC 2.6.1.42). Catalysed by branched-chain amino acid aminotransferase: DM992_06815.
2. 3-Methyl-2-oxobutanoic acid => 2-Dehydropantoate. 5,10-Methylenetetrahydrofolate + 3-Methyl-2-oxobutanoic acid + H2O <=> Tetrahydrofolate + 2-Dehydropantoate (R01226, EC 2.1.2.11). Catalysed by 3-methyl-2-oxobutanoate hydroxymethyltransferase: panB (DM992_00225), panB (DM992_27940).
3. 2-Dehydropantoate => (R)-Pantoate. (R)-Pantoate + NADP+ <=> 2-Dehydropantoate + NADPH + H+ (R02472, EC 1.1.1.169). Catalysed by 2-dehydropantoate 2-reductase: DM992_10880, DM992_21620, DM992_30890.
4. New starting compound: L-Aspartate => beta-Alanine. L-Aspartate <=> beta-Alanine + CO2 (R00489, EC 4.1.1.11). Catalysed by aspartate 1-decarboxylase: DM992_07900.
5. (R)-Pantoate + beta-Alanine => Pantothenate. ATP + (R)-Pantoate + beta-Alanine <=> AMP + Diphosphate + Pantothenate (R02473, EC 6.3.2.1). Catalysed by pantoate--beta-alanine ligase: DM992_07905.

## Coenzyme A biosynthesis, pantothenate => CoA (module M00120, complete in this genome)
1. Pantothenate => D-4'-Phosphopantothenate. ATP + Pantothenate <=> ADP + D-4'-Phosphopantothenate (R03018, EC 2.7.1.33). Catalysed by type III pantothenate kinase: DM992_05320.
2. D-4'-Phosphopantothenate => (R)-4'-Phosphopantothenoyl-L-cysteine. CTP + D-4'-Phosphopantothenate + L-Cysteine <=> CMP + Diphosphate + (R)-4'-Phosphopantothenoyl-L-cysteine (R04231, EC 6.3.2.5). Catalysed by phosphopantothenoylcysteine decarboxylase / phosphopantothenate---cysteine ligase: coaBC (DM992_07530).
3. (R)-4'-Phosphopantothenoyl-L-cysteine => Pantetheine 4'-phosphate. (R)-4'-Phosphopantothenoyl-L-cysteine <=> Pantetheine 4'-phosphate + CO2 (R03269, EC 4.1.1.36). Catalysed by phosphopantothenoylcysteine decarboxylase / phosphopantothenate---cysteine ligase: coaBC.
4. Pantetheine 4'-phosphate => Dephospho-CoA. ATP + Pantetheine 4'-phosphate <=> Diphosphate + Dephospho-CoA (R03035, EC 2.7.7.3). Catalysed by pantetheine-phosphate adenylyltransferase: DM992_05845.
5. Dephospho-CoA => CoA. ATP + Dephospho-CoA <=> ADP + CoA (R00130, EC 2.7.1.24). Catalysed by dephospho-CoA kinase: DM992_01150.

## Biotin biosynthesis, pimeloyl-ACP/CoA => biotin (module M00123, complete in this genome)
1. Pimeloyl-[acyl-carrier protein] => 8-Amino-7-oxononanoate. Pimeloyl-[acyl-carrier protein] + L-Alanine <=> 8-Amino-7-oxononanoate + Acyl-carrier protein + CO2 (R10124, EC 2.3.1.47). Catalysed by 8-amino-7-oxononanoate synthase: bioF (DM992_05165).
2. New starting compound: Pimeloyl-CoA => 8-Amino-7-oxononanoate. Pimeloyl-CoA + L-Alanine <=> 8-Amino-7-oxononanoate + CoA + CO2 (R03210, EC 2.3.1.47). Catalysed by 8-amino-7-oxononanoate synthase: bioF.
3. 8-Amino-7-oxononanoate => 7,8-Diaminononanoate. S-Adenosyl-L-methionine + 8-Amino-7-oxononanoate <=> S-Adenosyl-4-methylthio-2-oxobutanoate + 7,8-Diaminononanoate (R03231, EC 2.6.1.62). Catalysed by adenosylmethionine---8-amino-7-oxononanoate aminotransferase: DM992_05170.
4. 7,8-Diaminononanoate => Dethiobiotin. ATP + 7,8-Diaminononanoate + CO2 <=> ADP + Orthophosphate + Dethiobiotin (R03182, EC 6.3.3.3). Catalysed by dethiobiotin synthetase: bioD (DM992_05160).
5. Dethiobiotin => Biotin. Dethiobiotin + Sulfur donor + 2 S-Adenosyl-L-methionine + 2 e- + 2 H+ <=> Biotin + 2 L-Methionine + 2 5'-Deoxyadenosine (R01078, EC 2.8.1.6). Catalysed by biotin synthase: bioB (DM992_05155).

## Molybdenum cofactor biosynthesis, GTP => molybdenum cofactor (module M00880, complete in this genome)
1. GTP => (8S)-3',8-Cyclo-7,8-dihydroguanosine 5'-triphosphate. GTP + S-Adenosyl-L-methionine + Reduced acceptor <=> (8S)-3',8-Cyclo-7,8-dihydroguanosine 5'-triphosphate + 5'-Deoxyadenosine + L-Methionine + Acceptor (R09394, EC 4.1.99.22). Catalysed by GTP 3',8-cyclase: DM992_11820, moaA (DM992_16050), moaA (DM992_37530).
2. (8S)-3',8-Cyclo-7,8-dihydroguanosine 5'-triphosphate => Precursor Z. (8S)-3',8-Cyclo-7,8-dihydroguanosine 5'-triphosphate + H2O <=> Precursor Z + Diphosphate (R11372, EC 4.6.1.17). Catalysed by cyclic pyranopterin monophosphate synthase: moaC (DM992_06780).
3. Precursor Z => Molybdopterin. Precursor Z + 2 Thiocarboxy-[sulfur-carrier protein] <=> Molybdopterin + 2 Sulfur-carrier protein (R09395, EC 2.8.1.12). Catalysed by molybdopterin synthase catalytic subunit: DM992_11375, DM992_37525.
4. Molybdopterin => Adenylated molybdopterin. ATP + Molybdopterin <=> Diphosphate + Adenylated molybdopterin (R09726, EC 2.7.7.75). Catalysed by molybdopterin adenylyltransferase: DM992_16215.
5. Adenylated molybdopterin => Molybdoenzyme molybdenum cofactor. Adenylated molybdopterin + Molybdate <=> Molybdoenzyme molybdenum cofactor + AMP + H2O (R09735, EC 2.10.1.1). Catalysed by molybdopterin molybdotransferase: DM992_11365, DM992_16060, DM992_37540.

## Adenine ribonucleotide biosynthesis, IMP => ADP,ATP (module M00049, complete in this genome)
1. IMP => N6-(1,2-Dicarboxyethyl)-AMP. GTP + IMP + L-Aspartate <=> GDP + Orthophosphate + N6-(1,2-Dicarboxyethyl)-AMP (R01135, EC 6.3.4.4). Catalysed by adenylosuccinate synthase: DM992_11635, DM992_35175.
2. N6-(1,2-Dicarboxyethyl)-AMP => AMP. N6-(1,2-Dicarboxyethyl)-AMP <=> Fumarate + AMP (R01083, EC 4.3.2.2). Catalysed by adenylosuccinate lyase: DM992_00675.
3. AMP => ADP. ATP + AMP <=> 2 ADP (R00127, EC 2.7.4.3). Catalysed by adenylate kinase: DM992_07225.
4. ADP => ATP. ATP + NDP <=> ADP + Nucleoside triphosphate (R00331, EC 2.7.4.6). Catalysed by nucleoside-diphosphate kinase: DM992_11560.

## Lipoic acid biosynthesis, plants and bacteria, octanoyl-ACP => dihydrolipoyl-E2/H (module M00881, complete in this genome)
1. Octanoyl-[acp] => [Lipoyl-carrier protein E2]-N6-octanoyl-L-lysine. Octanoyl-[acp] + Lipoyl-carrier protein E2 <=> [Lipoyl-carrier protein E2]-N6-octanoyl-L-lysine + Acyl-carrier protein (R12427, EC 2.3.1.181). Catalysed by lipoyl(octanoyl) transferase: DM992_05410.
2. [Lipoyl-carrier protein E2]-N6-octanoyl-L-lysine => Enzyme N6-(dihydrolipoyl)lysine. [Lipoyl-carrier protein E2]-N6-octanoyl-L-lysine + [Fe-S] cluster scaffold protein carrying a [4Fe-4S]2+ cluster + 2 S-Adenosyl-L-methionine + 2 Reduced [2Fe-2S] ferredoxin + 8 H+ <=> Enzyme N6-(dihydrolipoyl)lysine + [Fe-S] cluster scaffold protein + 2 Hydrogen sulfide + 4 Fe2+ + 2 L-Methionine + 2 5'-Deoxyadenosine + 2 Oxidized [2Fe-2S] ferredoxin (R12423, EC 2.8.1.8). Catalysed by lipoyl synthase: lipA (DM992_05415), lipA (DM992_11445), lipA (DM992_35345).
3. From the substrate of step 1: Octanoyl-[acp] => [Glycine cleavage system H]-N6-octanoyl-L-lysine. Octanoyl-[acp] + Glycine cleavage system H <=> [Glycine cleavage system H]-N6-octanoyl-L-lysine + Acyl-carrier protein (R12428, EC 2.3.1.181). Catalysed by lipoyl(octanoyl) transferase: DM992_05410.
4. [Glycine cleavage system H]-N6-octanoyl-L-lysine => Dihydrolipoylprotein. [Glycine cleavage system H]-N6-octanoyl-L-lysine + [Fe-S] cluster scaffold protein carrying a [4Fe-4S]2+ cluster + 2 S-Adenosyl-L-methionine + 2 Reduced [2Fe-2S] ferredoxin + 8 H+ <=> Dihydrolipoylprotein + [Fe-S] cluster scaffold protein + 2 Hydrogen sulfide + 4 Fe2+ + 2 L-Methionine + 2 5'-Deoxyadenosine + 2 Oxidized [2Fe-2S] ferredoxin (R12424, EC 2.8.1.8). Catalysed by lipoyl synthase: lipA.

## Glutathione biosynthesis, glutamate => glutathione (module M00118, complete in this genome)
1. L-Glutamate => gamma-L-Glutamyl-L-cysteine. ATP + L-Glutamate + L-Cysteine <=> ADP + Orthophosphate + gamma-L-Glutamyl-L-cysteine (R00894, EC 6.3.2.2). Catalysed by glutamate---cysteine ligase: DM992_04035, gshA (DM992_05550).
2. gamma-L-Glutamyl-L-cysteine => Glutathione. ATP + gamma-L-Glutamyl-L-cysteine + Glycine <=> ADP + Orthophosphate + Glutathione (R00497, EC 6.3.2.3). Catalysed by glutathione synthase: DM992_05555.

## Cobalamin biosynthesis, anaerobic, uroporphyrinogen III => sirohydrochlorin => cobyrinate a,c-diamide (module M00924, partly present)
1. Uroporphyrinogen III => Precorrin 2. 2 S-Adenosyl-L-methionine + Uroporphyrinogen III <=> 2 S-Adenosyl-L-homocysteine + Precorrin 2 (R03194, EC 2.1.1.107). Catalysed by uroporphyrin-III C-methyltransferase: cobA (DM992_07755), cobA (DM992_12900), cobA (DM992_32215); uroporphyrinogen III methyltransferase / synthase: DM992_08005.
2. Precorrin 2 => Sirohydrochlorin. Reaction R03947. No gene is listed for this step.
